2014_09_17_deadends (marichards/methanococcus): Pyrimidine metabolism
Organism: an organism or community that the file does not name
21 reactions and 22 genes.
The model file names no subsystems; reactions are grouped by the subsystem or pathway that their identifiers have in BiGG, VMH, KEGG or MetaCyc, so a group may be only a fragment of its pathway.

reaction | equation | compartment | EC | gene rule | PMID
Cytosine aminohydrolase | H + H2O + Cytosine -> NH3 + Uracil | cytosol | 3.5.4.1 | mmp0869 | -
UMP:pyrophosphate phosphoribosyltransferase | Uracil + PRPP -> PPi + UMP | cytosol | 2.4.2.9 | unknown gene and mmp0680 | -
ATP:nucleoside-phosphate phosphotransferase | ATP + UMP -> ADP + UDP | cytosol | 2.7.4.14, 2.7.4.22, 2.7.4.4 | mmp0385 | -
ATP:nucleoside-diphosphate phosphatransferase | ATP + UDP <-> ADP + UTP | cytosol | 2.7.4.6 | mmp0283 | -
UTP:ammonia ligase(ADP-forming) | ATP + NH3 + UTP <-> 2 H + Phosphate + ADP + CTP | cytosol | 6.3.4.2 | mmp0893 | -
ATP:nucleoside-diphosphate phosphatransferase | ATP + CDP <-> ADP + CTP | cytosol | 2.7.4.6 | mmp0283 | -
Ribonucleotide reductase: CTP | Reduced thioredoxin + CTP -> Oxidized thioredoxin + H2O + dCTP | cytosol | 1.17.4.2 | mmp0227 | -
TRDR | H + Oxidized thioredoxin + NADPH <-> Reduced thioredoxin + NADP | cytosol | 1.6.4.5, 1.8.1.9 | mmp0959 | -
Ribonucleotide reductase: UTP | Reduced thioredoxin + UTP -> Oxidized thioredoxin + H2O + dUTP | cytosol | 1.17.4.2 | mmp0227 | -
dUTP nucleotidohydrolase | H2O + dUTP -> PPi + dUMP | cytosol | 3.6.1.19, 3.6.1.23 | mmp1075 | -
5,10-Methylenetetrahydrofolate:dUMP C-methyltransferase | dUMP + 5-10-Methylenetetrahydrofolate -> dTMP + Dihydrofolate | cytosol | 2.1.1.45 | mmp1379 or mmp0986 | -
ATP:dTMP phosphotransferase | ATP + dTMP <-> ADP + dTDP | cytosol | 2.7.4.12, 2.7.4.13, 2.7.4.9 | mmp1034 | -
ATP:nucleoside-diphosphate phosphatransferase | ATP + dTDP <-> ADP + TTP | cytosol | 2.7.4.6 | mmp0283 | -
UTP:ammonia ligase(ADP-forming) | H2O + ATP + L-Glutamine + UTP -> 2 H + Phosphate + ADP + CTP + L-Glutamate | cytosol | 6.3.4.2 | mmp0893 | -
(S)-Dihydroorotate:oxygen oxidoreductase | S-Dihydroorotate + O2 -> H2O2 + Orotate | cytosol | 1.3.3.1, 1.3.98.1 | mmp0439 and mmp0919 | -
Orotidine-5'-phosphate:pyrophosphate phosphoribosyltransferase | PRPP + Orotate -> PPi + Orotidylic_acid | cytosol | 2.4.2.10 | mmp0079 or mmp1492 | -
Orotidine-5'-phosphate carboxy-lyase | H + Orotidylic_acid -> CO2 + UMP | cytosol | 4.1.1.23 | mmp0602 | -
ATP:CMP phosphotransferase | ATP + CMP <-> ADP + CDP | cytosol | 2.7.4.14, 2.7.4.25 | mmp0626 | -
(S)-Dihydroorotate amidohydrolase | H2O + S-Dihydroorotate <-> H + N-Carbamoyl-L-aspartate | cytosol | 3.5.2.3 | mmp1009 | -
Carbon-dioxide:L-glutamine amido-ligase (ADP-forming, | H2O + 2 ATP + H2CO3 + L-Glutamine -> H + Phosphate + 2 ADP + L-Glutamate + Carbamoylphosphate | cytosol | 6.3.5.5 | mmp1589 and mmp1013 | -
Carbamoyl-phosphate:L-aspartate carbamoyltransferase | L-Aspartate + Carbamoylphosphate -> 2 H + Phosphate + N-Carbamoyl-L-aspartate | cytosol | 2.1.3.2 | mmp1104 or mmp1659 | -